Cardiolipin Biosynthesis CL(i-13:0/i-13:0/i-24:0/a-25:0) (SMP0057517, PW058438)

Organism: Homo sapiens
Category: Disease

Summary:
Cardiolipin (CL) is an important component of the inner mitochondrial membrane where it constitutes about 20% of the total lipid composition. It is essential for the optimal function of numerous enzymes that are involved in mitochondrial energy metabolism. (Wikipedia) Cardiolipin biosynthesis occurs mainly in the mitochondria, but there also exists an alternative synthesis route for CDP-diacylglycerol that takes place in the endoplasmic reticulum. This second route may supplement this pathway. All membrane-localized enzymes are coloured dark green in the image. First, dihydroxyacetone phosphate (or glycerone phosphate) from glycolysis is used by the cytosolic enzyme glycerol-3-phosphate dehydrogenase [NAD(+)] to synthesize sn-glycerol 3-phosphate. Second, the mitochondrial outer membrane enzyme glycerol-3-phosphate acyltransferase esterifies an acyl-group to the sn-1 position of sn-glycerol 3-phosphate to form 1-acyl-sn-glycerol 3-phosphate (lysophosphatidic acid or LPA). Third, the enzyme 1-acyl-sn-glycerol-3-phosphate acyltransferase converts LPA into phosphatidic acid (PA or 1,2-diacyl-sn-glycerol 3-phosphate) by esterifying an acyl-group to the sn-2 position of the glycerol backbone. PA is then transferred to the inner mitochondrial membrane to continue cardiolipin synthesis. Fourth, magnesium-dependent phosphatidate cytidylyltransferase catalyzes the conversion of PA into CDP-diacylglycerol. Fifth, CDP-diacylglycerol--glycerol-3-phosphate 3-phosphatidyltransferase synthesizes phosphatidylglycerophosphate (PGP). Sixth, phosphatidylglycerophosphatase and protein-tyrosine phosphatase dephosphorylates PGP to form phosphatidylglycerol (PG). Last, cardiolipin synthase catalyzes the synthesis of cardiolipin by transferring a phosphatidyl group from a second CDP-diacylglycerol to PG. It requires a divalent metal cation cofactor. Newly synthesized cardiolipins undergo remodeling, a process carried out by the enzyme tafazzin. A mutated tafazzin gene disrupts this post-synthetic remodeling and causes Barth syndrome (BTHS), an X-linked human disease (PMID: 16973164). BTHS patients seem to lack acyl specificity and consequently, many potential cardiolipin species can exist (PMID: 16226238).

Reactions:
1. NADH + Dihydroxyacetone phosphate + Hydrogen Ion => NAD + Glycerol 3-phosphate; catalysed by Glycerol-3-phosphate dehydrogenase [NAD(+)], cytoplasmic (GPD1)
2. Isotridecanoyl-CoA + Glycerol 3-phosphate => Coenzyme A + LPA(i-13:0/0:0); catalysed by Glycerol-3-phosphate acyltransferase 1, mitochondrial (GPAM)
3. LPA(i-13:0/0:0) + Isotridecanoyl-CoA => Coenzyme A + PA(i-13:0/i-13:0); catalysed by 1-acyl-sn-glycerol-3-phosphate acyltransferase epsilon (AGPAT5)
4. Cytidine triphosphate + PA(i-13:0/i-13:0) => CDP-DG(i-13:0/i-13:0) + Pyrophosphate; catalysed by Phosphatidate cytidylyltransferase 2 (CDS2); EC 2.7.7.41
5. CDP-DG(i-13:0/i-13:0) + Glycerol 3-phosphate => Cytidine monophosphate + PGP(i-13:0/i-13:0); catalysed by CDP-diacylglycerol--glycerol-3-phosphate 3-phosphatidyltransferase, mitochondrial (PGS1); EC 2.7.8.5
6. Water + PGP(i-13:0/i-13:0) => Phosphate + PG(i-13:0/i-13:0); catalysed by Phosphatidylglycerophosphatase and protein-tyrosine phosphatase 1 (PTPMT1)
7. CDP-DG(i-24:0/a-25:0) + PG(i-13:0/i-13:0) => Cytidine monophosphate + CL(i-13:0/i-13:0/i-24:0/a-25:0); catalysed by Cardiolipin synthase (CRLS1)

Linked pathways:
Glycolysis via Dihydroxyacetone phosphate

Proteins:
Phosphatidate cytidylyltransferase 2 (CDS2, O95674); Cardiolipin synthase (CRLS1, Q9UJA2); CDP-diacylglycerol--glycerol-3-phosphate 3-phosphatidyltransferase, mitochondrial (PGS1, Q32NB8); Glycerol-3-phosphate acyltransferase 1, mitochondrial (GPAM, Q9HCL2); Glycerol-3-phosphate dehydrogenase [NAD(+)], cytoplasmic (GPD1, P21695); Phosphatidylglycerophosphatase and protein-tyrosine phosphatase 1 (PTPMT1, Q8WUK0); 1-acyl-sn-glycerol-3-phosphate acyltransferase epsilon (AGPAT5, Q9NUQ2)

Metabolites:
CDP-DG(i-13:0/i-13:0); CDP-DG(i-24:0/a-25:0); CL(i-13:0/i-13:0/i-24:0/a-25:0); Coenzyme A; Cytidine monophosphate; Cytidine triphosphate; Dihydroxyacetone phosphate; Glycerol 3-phosphate; Hydrogen Ion; Isotridecanoyl-CoA; LPA(i-13:0/0:0); NAD; NADH; PA(i-13:0/i-13:0); PG(i-13:0/i-13:0); PGP(i-13:0/i-13:0); Phosphate; Pyrophosphate; Water

References:
PMID 16678169, PMID 21173190, PMID 22409430, PMID 18238778, PMID 16460752, PMID 24549054, PMID 7772607, PMID 14702039, PMID 17974005